One subsystem of AGORA2 Streptococcus sobrinus TCI 53, a genome-scale metabolic model of Streptococcus sobrinus TCI 53, version 2.01: 12 reactions and 12 genes.

1. 2-dehydro-3-deoxy-D-gluconate-6-phosphate, EC 4.1.2.14
   2-Dehydro-3-deoxy-D-gluconate 6-phosphate <-> Glyceraldehyde 3-phosphate + Pyruvate  (cytosol)
   Genes: K15_RS0110485 and K15_RS0110485

2. 2-Deoxy-D-ribose-5-phosphate acetaldehyde-lyase, EC 4.1.2.4
   2-deoxy-D-ribose 5-phosphate(2-) <-> Acetaldehyde + Glyceraldehyde 3-phosphate  (cytosol)
   Genes: K15_RS0110250

3. Transketolase, EC 2.2.1.1
   alpha-D-Ribose 5-phosphate + D-xylulose 5-phosphate(2-) <-> Glyceraldehyde 3-phosphate + Sedoheptulose 7-phosphate  (cytosol)
   Genes: K15_RS0102715

4. Transketolase, EC 2.2.1.1
   D-Erythrose 4-phosphate + D-xylulose 5-phosphate(2-) <-> D-Fructose 6-phosphate + Glyceraldehyde 3-phosphate  (cytosol)
   Genes: K15_RS0102715

5. ATPSedoheptulose 7-phosphate 1-phosphotransferase, EC 2.7.1.11
   ATP + Sedoheptulose 7-phosphate -> ADP + H+ + Sedoheptulose 1,7-bisphosphate  (cytosol)
   Genes: K15_RS0106100

6. Sedoheptulose 1,7-bisphosphate D-glyceraldehyde-3-phosphate-lyase, EC 4.1.2.13
   Sedoheptulose 1,7-bisphosphate <-> Dihydroxyacetone phosphate + D-Erythrose 4-phosphate  (cytosol)
   Genes: K15_RS0104855 or K15_RS0104625

7. 6-Phosphogluconolactonase, EC 3.1.1.31
   6-phospho-D-glucono-1,5-lactone + H2O -> 6-Phospho-D-gluconate + H+  (cytosol)
   Genes: K15_RS0107635

8. Phosphopentomutase, EC 5.4.2.-, 5.4.2.2, 5.4.2.7
   alpha-D-Ribose 1-phosphate <-> alpha-D-Ribose 5-phosphate  (cytosol)
   Genes: K15_RS0106935

9. Phosphoribosylpyrophosphate Synthetase, EC 2.7.6.1
   ATP + alpha-D-Ribose 5-phosphate <-> AMP + H+ + 5-Phospho-alpha-D-ribose 1-diphosphate  (cytosol)
   Genes: K15_RS0110910 or K15_RS0106295

10. Ribose-5-Phosphate Isomerase, EC 5.3.1.6
   alpha-D-Ribose 5-phosphate <-> D-ribulose 5-phosphate(2-)  (cytosol)
   Genes: K15_RS0106930

11. Ribulose 5-Phosphate 3-Epimerase, EC 5.1.3.1
   D-ribulose 5-phosphate(2-) <-> D-xylulose 5-phosphate(2-)  (cytosol)
   Genes: K15_RS0107180

12. 2-Deoxy-D-Ribose 1-Phosphate 1, 5-Phosphomutase Ec:5.4.2.7
   2-Deoxy-D-ribose 1-phosphate <-> 2-deoxy-D-ribose 5-phosphate(2-)  (cytosol)
   Genes: K15_RS0106935

Subsystem: Pentose phosphate pathway